Cardiolipin Biosynthesis CL(i-13:0/a-25:0/i-16:0/a-25:0)[rac] (SMP0427740)

Organism: Mus musculus
Category: Metabolite Pathway / Metabolic

Summary:
Cardiolipin (CL) is an important component of the inner mitochondrial membrane where it constitutes about 20% of the total lipid composition. It is essential for the optimal function of numerous enzymes that are involved in mitochondrial energy metabolism (Wikipedia). Cardiolipin biosynthesis occurs mainly in the mitochondria, but there also exists an alternative synthesis route for CDP-diacylglycerol that takes place in the endoplasmic reticulum. This second route may supplement this pathway. All membrane-localized enzymes are coloured dark green in the image. First, dihydroxyacetone phosphate (or glycerone phosphate) from glycolysis is used by the cytosolic enzyme glycerol-3-phosphate dehydrogenase [NAD(+)] to synthesize sn-glycerol 3-phosphate. Second, the mitochondrial outer membrane enzyme glycerol-3-phosphate acyltransferase esterifies an acyl-group to the sn-1 position of sn-glycerol 3-phosphate to form 1-acyl-sn-glycerol 3-phosphate (lysophosphatidic acid or LPA). Third, the enzyme 1-acyl-sn-glycerol-3-phosphate acyltransferase converts LPA into phosphatidic acid (PA or 1,2-diacyl-sn-glycerol 3-phosphate) by esterifying an acyl-group to the sn-2 position of the glycerol backbone. PA is then transferred to the inner mitochondrial membrane to continue cardiolipin synthesis. Fourth, magnesium-dependent phosphatidate cytidylyltransferase catalyzes the conversion of PA into CDP-diacylglycerol. Fifth, CDP-diacylglycerol--glycerol-3-phosphate 3-phosphatidyltransferase synthesizes phosphatidylglycerophosphate (PGP). Sixth, phosphatidylglycerophosphatase and protein-tyrosine phosphatase dephosphorylates PGP to form phosphatidylglycerol (PG). Last, cardiolipin synthase catalyzes the synthesis of cardiolipin by transferring a phosphatidyl group from a second CDP-diacylglycerol to PG. It requires a divalent metal cation cofactor.

Reactions among these elements:
1. Dihydroxyacetone phosphate + NADH => Glycerol 3-phosphate + NAD; catalysed by Glycerol-3-phosphate dehydrogenase [NAD(+)], cytoplasmic (Gpd1)
2. Isotridecanoyl-CoA + Glycerol 3-phosphate => Coenzyme A + LysoPA(i-13:0/0:0); catalysed by Glycerol-3-phosphate acyltransferase
3. LysoPA(i-13:0/0:0) + Anteisopentacosanoyl-CoA => PA(i-13:0/a-25:0) + Coenzyme A; catalysed by 1-Acyl-sn-glycerol-3-phosphate acyltransferase epsilon
4. Cytidine triphosphate + PA(i-13:0/a-25:0) => Pyrophosphate + CDP-DG(i-13:0/a-25:0); catalysed by Phosphatidate cytidylyltransferase 2
5. CDP-DG(i-13:0/a-25:0) + Glycerol 3-phosphate => PGP(i-13:0/a-25:0) + Cytidine monophosphate; catalysed by CDP-diacylglycerol--glycerol-3-phosphate 3-phosphatidyltransferase, mitochondrial

Proteins:
Glycerol-3-phosphate dehydrogenase [NAD(+)], cytoplasmic (Gpd1, P13707); Glycerol-3-phosphate dehydrogenase [NAD(+)], cytoplasmic (Gpd1, Q5DTS5); 1-Acyl-sn-glycerol-3-phosphate acyltransferase epsilon (Agpat5, Q9D1E8); 1-acyl-sn-glycerol-3-phosphate acyltransferase epsilon (Agpat5, Q8CGN6); Phosphatidate cytidylyltransferase 2 (Cds2, Q99L43); Phosphatidate cytidylyltransferase 2 (Cds2, Q6NSU1); CDP-diacylglycerol--glycerol-3-phosphate 3-phosphatidyltransferase, mitochondrial (Pgs1, Q8BHF7); CDP-diacylglycerol--glycerol-3-phosphate 3-phosphatidyltransferase, mitochondrial (Pgs1, Q8R4R7); Phosphatidylglycerophosphatase and protein-tyrosine phosphatase 1 (Ptpmt1, Q66GT5); Phosphatidylglycerophosphatase and protein-tyrosine phosphatase 1 (Ptpmt1, Q9D622); Glycerol-3-phosphate acyltransferase; Cardiolipin synthase

Genes in the diagram:
Gpam, Crls1

Metabolites:
Anteisopentacosanoyl-CoA; CDP-DG(i-13:0/a-25:0); CDP-DG(i-16:0/a-25:0); Coenzyme A; Cytidine monophosphate; Cytidine triphosphate; Dihydroxyacetone phosphate; Glycerol 3-phosphate; Hydrogen Ion; Isotridecanoyl-CoA; LysoPA(i-13:0/0:0); NAD; NADH; PA(i-13:0/a-25:0); PG(16:0/16:0); PGP(i-13:0/a-25:0); Phosphate; Pyrophosphate; Water

References:
PMID 3027100, PMID 3755721, PMID 3015943, PMID 1721057, PMID 16682971, PMID 16141072